One subsystem of 2015_11_23_fitted_model (marichards/methanococcus), a genome-scale metabolic model of an organism or community that the file does not name: 7 reactions and 6 genes.

reaction | equation | compartment | EC | gene rule | PMID
(S)-3-Hydroxy-3-methylglutaryl-CoA acetoacetyl-CoA-lyase | Acetyl-CoA + H2O + Acetoacetyl-CoA -> H+ + CoA + HMG-CoA | cytosol | 2.3.3.10, 4.1.3.5 | mmp1211 | -
(R)-Mevalonate:NADP+ oxidoreductase (CoA acylating) | 2 H+ + 2 NADPH + HMG-CoA -> CoA + 2 NADP + Mevalonic acid | cytosol | 1.1.1.34 | mmp0087 | -
ATP:(R)-mevalonate 5-phosphotransferase | ATP + Mevalonic acid <-> ADP + 5-phosphomevalonate | cytosol | 2.7.1.36 | mmp1335 | -
5-diphosphomevalonate carboxylase | 5-phosphomevalonate <-> CO2 + Isopentenyl phosphate | cytosol | 4.1.1.33 | - | -
Isopentenyl phosphate kinase | Phosphate + Isopentenyl phosphate <-> Isopentenyldiphosphate | cytosol | - | mmp1645 | -
Isopentenyl-diphosphate delta3-delta2-isomerase | Isopentenyldiphosphate <-> DMAPP | cytosol | 5.3.3.2 | mmp0043 | -
sn-Glycerol-3-phosphate:NAD+ 2-oxidoreductase | H+ + NADH + Glycerone-phosphate <-> NAD + Glycerol-3-phosphate | cytosol | 1.1.1.8, 1.1.1.94, 1.1.1.261 | mmp0225 | -

Subsystem: Isoprenoid Biosynthesis; Archaeal Lipids